Lipoic acid metabolism - Pyrococcus sp. NA2
KEGG pathway pyn00785
Organism: Pyrococcus sp. NA2 (Prokaryotes > Archaea > Methanobacteriota > Pyrococcus)
Derived from the reference map by orthology, which does not show that the pathway is active here.
Class: Metabolism > Metabolism of cofactors and vitamins

Glycine cleavage system (module M00621, partly present)
1. Glycine + Lipoylprotein <=> [Protein]-S8-aminomethyldihydrolipoyllysine + CO2 (R03425, EC 1.4.4.2). Catalysed by glycine cleavage system P protein (glycine dehydrogenase) subunit 1: PNA2_0819; glycine cleavage system P protein (glycine dehydrogenase) subunit 2: PNA2_0820.
2. [Protein]-S8-aminomethyldihydrolipoyllysine + Tetrahydrofolate <=> Dihydrolipoylprotein + 5,10-Methylenetetrahydrofolate + Ammonia (R04125, EC 2.1.2.10). Catalysed by glycine cleavage system T protein (aminomethyltransferase): PNA2_1772.
3. Dihydrolipoylprotein <=> Lipoylprotein. Reaction R03815. No gene is listed for this step.
4. From the substrate of step 2: Glycine + Tetrahydrofolate => Ammonia + 5,10-Methylenetetrahydrofolate. Glycine + Tetrahydrofolate + NAD+ <=> 5,10-Methylenetetrahydrofolate + Ammonia + CO2 + NADH + H+ (R01221, EC 1.4.1.27). Catalysed by glycine cleavage system P protein (glycine dehydrogenase) subunit 1: PNA2_0819; glycine cleavage system P protein (glycine dehydrogenase) subunit 2: PNA2_0820; glycine cleavage system T protein (aminomethyltransferase): PNA2_1772; glycine cleavage system H protein: PNA2_1896.

Further reactions
  [Glycine cleavage system H]-N6-octanoyl-L-lysine <=> Dihydrolipoylprotein (R12691). Catalysed by lipoyl synthase: PNA2_1619; lipoyl synthase: PNA2_0746.
  (R)-Lipoate => Lipoyl-AMP. ATP + (R)-Lipoate <=> Diphosphate + Lipoyl-AMP (R07770, EC 6.3.1.20). Catalysed by lipoate---protein ligase: PNA2_0203, PNA2_1447, PNA2_1448, PNA2_0069.
  Octanoic acid => [Lipoyl-carrier protein E2]-N6-octanoyl-L-lysine. ATP + Octanoic acid + Lipoyl-carrier protein E2 <=> [Lipoyl-carrier protein E2]-N6-octanoyl-L-lysine + AMP + Diphosphate (R12429, EC 6.3.1.20). Catalysed by lipoate---protein ligase: PNA2_0203, PNA2_1447, PNA2_1448, PNA2_0069.
  (R)-Lipoate => Lipoylprotein. ATP + (R)-Lipoate + Glycine cleavage system H <=> Lipoylprotein + AMP + Diphosphate (R12433, EC 6.3.1.20). Catalysed by lipoate---protein ligase: PNA2_0203, PNA2_1447, PNA2_1448, PNA2_0069.
  Dihydrolipoate => Dihydrolipoyl-AMP. ATP + Dihydrolipoate <=> Dihydrolipoyl-AMP + Diphosphate (R12434). Catalysed by lipoate---protein ligase: PNA2_0203, PNA2_1447, PNA2_1448, PNA2_0069.
  (R)-Lipoate => Enzyme N6-(lipoyl)lysine. ATP + (R)-Lipoate + Lipoyl-carrier protein E2 <=> Enzyme N6-(lipoyl)lysine + AMP + Diphosphate (R12449, EC 6.3.1.20). Catalysed by lipoate---protein ligase: PNA2_0203, PNA2_1447, PNA2_1448, PNA2_0069.

Modules complete in this genome
  Pyruvate oxidation, pyruvate => acetyl-CoA (M00307)
